folate polyglutamylation in an organism or community that the file does not name
Subsystem of ecoli_k12_genome (kshitijtandon/fisabio-gapseq-workshop), a genome-scale metabolic model of an organism or community that the file does not name. It holds 7 reactions and 2 genes.

reaction | equation | compartment | EC | gene rule | PMID
7,8-dihydropteroate:L-glutamate ligase (ADP-forming) | ATP + L-Glutamate + Dihydropteroate => Phosphate + H+ + ADP + Dihydrofolate | cytosol | 6.3.2.12 | NP_416818.1 | -
Tetrahydrofolate:L-glutamate gamma-ligase (ADP-forming) | ATP + L-Glutamate + Tetrahydrofolate => Phosphate + H+ + ADP + THF-L-glutamate | cytosol | 6.3.2.17 | NP_416818.1 | -
Formate:tetrahydrofolate ligase (ADP-forming) | ATP + Formate + Tetrahydrofolate => Phosphate + ADP + 10-Formyltetrahydrofolate | cytosol | 6.3.4.3 | - | -
10-Formyltetrahydrofolate:L-glutamate ligase (ADP-forming) | ATP + L-Glutamate + 10-Formyltetrahydrofolate => Phosphate + H+ + ADP + 10-Formyl-THF-L-glutamate | cytosol | 6.3.2.12 | NP_416818.1 | -
10-Formyltetrahydrofolyl L-glutamate:L-glutamate gamma-ligase (ADP-forming) | ATP + L-Glutamate + 10-Formyl-THF-L-glutamate => Phosphate + H+ + ADP + 10-Formyl-THF-polyglutamate | cytosol | 6.3.2.17 | NP_416818.1 | -
5,10-Methylenetetrahydrofolate:glycine hydroxymethyltransferase | H2O + Glycine + 5-10-Methylenetetrahydrofolate <=> L-Serine + Tetrahydrofolate | cytosol | 2.1.2.1 | NP_417046.1 | -
5,10-methylenetetrahydromethanopterin:glycine hydroxymethyltransferase | L-Serine + H4MPT => H2O + Glycine + 5,10-Methylenetetrahydromethanopterin | cytosol | 2.1.2.1 | NP_417046.1 | - Closed in the default model.